A KEGG organism pathway
Organism: Sphingopyxis sp. EG6 (Prokaryotes > Bacteria > Alphaproteobacteria > Sphingopyxis)
Genes are placed on KEGG's reference pathway by orthology. The organism may not use every step.
Only part of this genome's gene assignments is listed here.

## Reaction sequence 1 (genes listed for only part of it)
Step 1: Acetyl-CoA => Pyruvate. 2 Reduced ferredoxin + Acetyl-CoA + CO2 + 2 H+ <=> 2 Oxidized ferredoxin + Pyruvate + CoA (R01196, EC 1.2.7.11). Catalysed by 2-oxoglutarate/2-oxoacid ferredoxin oxidoreductase subunit alpha: SPYCW_1625; 2-oxoglutarate/2-oxoacid ferredoxin oxidoreductase subunit beta: SPYCW_1624.
Step 2: Pyruvate => Phosphoenolpyruvate. ATP + Pyruvate + Orthophosphate <=> AMP + Phosphoenolpyruvate + Diphosphate (R00206, EC 2.7.9.1). Catalysed by pyruvate, orthophosphate dikinase: SPYCW_1919.
Step 3: Phosphoenolpyruvate => Oxaloacetate. Orthophosphate + Oxaloacetate <=> H2O + Phosphoenolpyruvate + CO2 (R00345, EC 4.1.1.31). Catalysed by phosphoenolpyruvate carboxylase: SPYCW_3092.
Step 4: Oxaloacetate => (S)-Malate. (S)-Malate + NAD+ <=> Oxaloacetate + NADH + H+ (R00342, EC 1.1.1.37). Catalysed by malate dehydrogenase: SPYCW_0474.
Step 5: (S)-Malate <=> Fumarate. (S)-Malate <=> Fumarate + H2O (R01082, EC 4.2.1.2). Catalysed by fumarate hydratase, class I: fumA (SPYCW_2770); fumarate hydratase, class II: fumC (SPYCW_0156).
Step 6: Fumarate <=> Succinate. Quinone + Succinate <=> Hydroquinone + Fumarate (R02164, EC 1.3.5.1). Catalysed by succinate dehydrogenase flavoprotein subunit: sdhA (SPYCW_0323); succinate dehydrogenase iron-sulfur subunit: sdhB (SPYCW_0470); succinate dehydrogenase cytochrome b subunit: SPYCW_0321; succinate dehydrogenase membrane anchor subunit: SPYCW_0322.
Step 7: Succinate => Succinyl-CoA. ATP + Succinate + CoA <=> ADP + Orthophosphate + Succinyl-CoA (R00405, EC 6.2.1.5). Catalysed by succinyl-CoA synthetase alpha subunit: SPYCW_0476; succinyl-CoA synthetase beta subunit: SPYCW_2758.
Step 8: Succinyl-CoA => 2-Oxoglutarate. 2 Reduced ferredoxin + Succinyl-CoA + CO2 + 2 H+ <=> 2 Oxidized ferredoxin + 2-Oxoglutarate + CoA (R01197, EC 1.2.7.11, 1.2.7.3). Catalysed by 2-oxoglutarate/2-oxoacid ferredoxin oxidoreductase subunit alpha: SPYCW_1625; 2-oxoglutarate/2-oxoacid ferredoxin oxidoreductase subunit beta: SPYCW_1624.
Step 9: 2-Oxoglutarate => Isocitrate. Isocitrate + NADP+ <=> 2-Oxoglutarate + CO2 + NADPH + H+ (R00267, EC 1.1.1.42). Catalysed by isocitrate dehydrogenase: SPYCW_2290.
Step 10: Isocitrate => cis-Aconitate. Isocitrate <=> cis-Aconitate + H2O (R01900, EC 4.2.1.3). Catalysed by aconitate hydratase A / 2-methylisocitrate dehydratase: acnA (SPYCW_0268).
Step 11: cis-Aconitate => Citrate. Citrate <=> cis-Aconitate + H2O (R01325, EC 4.2.1.3). Catalysed by aconitate hydratase A / 2-methylisocitrate dehydratase: acnA.
Step 12: Citrate => (3S)-Citryl-CoA. Reaction R01322.
Step 13: (3S)-Citryl-CoA => Oxaloacetate + Acetyl-CoA. Reaction R00354.

## Further reactions
- Acetyl-CoA => Malonyl-CoA. ATP + Acetyl-CoA + HCO3- <=> ADP + Orthophosphate + Malonyl-CoA (R00742, EC 6.4.1.2). Catalysed by acetyl-CoA carboxylase, biotin carboxylase subunit: accC (SPYCW_2132); acetyl-CoA carboxylase carboxyl transferase subunit beta: SPYCW_1562; acetyl-CoA carboxylase biotin carboxyl carrier protein: SPYCW_2131.
- (S)-Methylmalonyl-CoA => (R)-Methylmalonyl-CoA. (R)-Methylmalonyl-CoA <=> (S)-Methylmalonyl-CoA (R02765, EC 5.1.99.1). Catalysed by methylmalonyl-CoA/ethylmalonyl-CoA epimerase: SPYCW_1790.
- (R)-Methylmalonyl-CoA <=> Succinyl-CoA (R00833, EC 5.4.99.2). Catalysed by methylmalonyl-CoA mutase: bhbA (SPYCW_1789).
- 3-Methylfumaryl-CoA => (3S)-Citramalyl-CoA. 3-Methylfumaryl-CoA + H2O <=> (3S)-Citramalyl-CoA (R09282, EC 4.2.1.153). Catalysed by 3-methylfumaryl-CoA hydratase: SPYCW_2542.
- Acetoacetyl-CoA => Acetyl-CoA. 2 Acetyl-CoA <=> CoA + Acetoacetyl-CoA (R00238, EC 2.3.1.9). Catalysed by acetyl-CoA C-acetyltransferase: fadB (SPYCW_0196), SPYCW_0206, SPYCW_1121, SPYCW_1719, SPYCW_1754, SPYCW_2167, SPYCW_2168, SPYCW_2576, SPYCW_3180.
- 10-Formyltetrahydrofolate => 5,10-Methenyltetrahydrofolate. 5,10-Methenyltetrahydrofolate + H2O <=> 10-Formyltetrahydrofolate + H+ (R01655, EC 3.5.4.9). Catalysed by methylenetetrahydrofolate dehydrogenase (NADP+) / methenyltetrahydrofolate cyclohydrolase: SPYCW_3041.
- 5,10-Methenyltetrahydrofolate => 5,10-Methylenetetrahydrofolate. 5,10-Methylenetetrahydrofolate + NADP+ <=> 5,10-Methenyltetrahydrofolate + NADPH (R01220, EC 1.5.1.5). Catalysed by methylenetetrahydrofolate dehydrogenase (NADP+) / methenyltetrahydrofolate cyclohydrolase: SPYCW_3041.
- 5,10-Methylenetetrahydrofolate => 5-Methyltetrahydrofolate. 5-Methyltetrahydrofolate + NAD+ <=> 5,10-Methylenetetrahydrofolate + NADH + H+ (R07168, EC 1.5.1.54). Catalysed by methylenetetrahydrofolate reductase (NADH): SPYCW_0566.
- Acetate => Acetyl-CoA. ATP + Acetate + CoA <=> AMP + Diphosphate + Acetyl-CoA (R00235, EC 6.2.1.1). Catalysed by acetyl-CoA synthetase: SPYCW_2578.

The pathway described above: Carbon fixation pathways in prokaryotes - Sphingopyxis sp. EG6
KEGG pathway speg00720
Class: Metabolism > Energy metabolism
